Pathway: Metabolic pathways - Siminovitchia fortis (part 5 of 7)
KEGG pathway sfor01100
Organism: Siminovitchia fortis (Prokaryotes > Bacteria > Bacilli > Siminovitchia)
The steps and any description are KEGG's general ones. This genome's genes are matched to them by orthology.

Further reactions
- Anthraniloyl-CoA <=> 2-Methylquinolin-4-ol. Anthraniloyl-CoA + 2 Malonyl-CoA <=> 2-Methylquinolin-4-ol + 3 CO2 + 3 CoA (R12049, EC 2.3.1.-). Catalysed by acyl carrier protein: acpP (QNH23_08190).
- Indoleglycerol phosphate <=> Indole. Indoleglycerol phosphate <=> Indole + D-Glyceraldehyde 3-phosphate (R02340, EC 4.2.1.20). Catalysed by tryptophan synthase alpha chain: trpA; tryptophan synthase beta chain: trpB.
- 7-Cyano-7-carbaguanine <=> 7-Aminomethyl-7-carbaguanine. 7-Aminomethyl-7-carbaguanine + 2 NADP+ <=> 7-Cyano-7-carbaguanine + 2 NADPH + 2 H+ (R07605, EC 1.7.1.13). Catalysed by 7-cyano-7-deazaguanine reductase: queF (QNH23_10545).
- Acetate <=> Acetyl-CoA. ATP + Acetate + CoA <=> AMP + Diphosphate + Acetyl-CoA (R00235, EC 6.2.1.1). Catalysed by acetyl-CoA synthetase: acsA (QNH23_02430), QNH23_02570, acsA (QNH23_13295).
- D-Glucose 1-phosphate <=> UDP-glucose. UTP + D-Glucose 1-phosphate <=> Diphosphate + UDP-glucose (R00289, EC 2.7.7.9). Catalysed by UTP--glucose-1-phosphate uridylyltransferase: galU (QNH23_11250).
- 5,10-Methylenetetrahydrofolate <=> 5-Methyltetrahydrofolate. 5-Methyltetrahydrofolate + NAD+ <=> 5,10-Methylenetetrahydrofolate + NADH + H+ (R07168, EC 1.5.1.54). Catalysed by methionine synthase / methylenetetrahydrofolate reductase (NADH): QNH23_17340.
- 2-Dehydro-3-deoxy-6-phospho-D-gluconate <=> D-Glyceraldehyde 3-phosphate + Pyruvate (R05605, EC 4.1.2.14). Catalysed by 2-dehydro-3-deoxyphosphogluconate aldolase / (4S)-4-hydroxy-2-oxoglutarate aldolase: QNH23_14060.
- Adenosine <=> Inosine. Adenosine + H2O <=> Inosine + Ammonia (R01560, EC 3.5.4.4). Catalysed by purine-nucleoside/S-methyl-5'-thioadenosine phosphorylase / adenosine deaminase: pgeF.
- Inosine <=> Hypoxanthine. Inosine + Orthophosphate <=> Hypoxanthine + alpha-D-Ribose 1-phosphate (R01863, EC 2.4.2.1). Catalysed by purine-nucleoside phosphorylase: deoD; purine-nucleoside/S-methyl-5'-thioadenosine phosphorylase / adenosine deaminase: pgeF.
- Hypoxanthine <=> Xanthine. Hypoxanthine + NAD+ + H2O <=> Xanthine + NADH + H+ (R01768, EC 1.17.1.4). Catalysed by xanthine dehydrogenase molybdenum-binding subunit: QNH23_07575.
- Thiamin monophosphate <=> Thiamine. Thiamin monophosphate + H2O <=> Thiamine + Orthophosphate (R02135, EC 3.1.3.1, 3.1.3.100). Catalysed by alkaline phosphatase: QNH23_03165, QNH23_17995; ribosome biogenesis GTPase / thiamine phosphate phosphatase: rsgA (QNH23_08250).
- Thiamine <=> Thiamin diphosphate. ATP + Thiamine <=> AMP + Thiamin diphosphate (R00619, EC 2.7.6.2). Catalysed by thiamine pyrophosphokinase: QNH23_08240.
- UDP-N-acetyl-alpha-D-glucosamine <=> UDP-2-acetamido-4-dehydro-2,6-dideoxyglucose. UDP-N-acetyl-alpha-D-glucosamine <=> UDP-2-acetamido-4-dehydro-2,6-dideoxyglucose + H2O (R10266, EC 4.2.1.135). Catalysed by UDP-N-acetylglucosamine 4,6-dehydratase: QNH23_11255.
- 2-trans,6-trans-Farnesal <=> Farnesoic acid. 2-trans,6-trans-Farnesal + NAD+ + H2O <=> Farnesoic acid + NADH + H+ (R08146, EC 1.2.1.3). Catalysed by aldehyde dehydrogenase (NAD+): QNH23_07175, QNH23_07345, QNH23_12875, QNH23_13985, QNH23_14610.
- Dethiobiotin <=> Biotin. Dethiobiotin + Sulfur donor + 2 S-Adenosyl-L-methionine + 2 e- + 2 H+ <=> Biotin + 2 L-Methionine + 2 5'-Deoxyadenosine (R01078, EC 2.8.1.6). Catalysed by biotin synthase: bioB (QNH23_17305).
- L-Threonine <=> 2-Oxobutanoate. L-Threonine <=> 2-Oxobutanoate + Ammonia (R00996, EC 4.3.1.19). Catalysed by threonine dehydratase: QNH23_07030, eutB, ilvA.
- Ammonia <=> L-Glutamine. ATP + L-Glutamate + Ammonia <=> ADP + Orthophosphate + L-Glutamine (R00253, EC 6.3.1.2). Catalysed by glutamine synthetase: glnA (QNH23_07615), QNH23_18195.
- Phosphoenolpyruvate <=> (2R)-O-Phospho-3-sulfolactate. (2R)-O-Phospho-3-sulfolactate <=> Sulfite + Phosphoenolpyruvate (R07476, EC 4.4.1.19). Catalysed by phosphosulfolactate synthase: QNH23_06910.
- (2R)-3-Sulfolactate <=> 3-Sulfopyruvate. (2R)-3-Sulfolactate + NAD+ <=> 3-Sulfopyruvate + NADH + H+ (R07136, EC 1.1.1.37). Catalysed by malate dehydrogenase: mdh.
- L-Arginine <=> L-Ornithine + Urea. L-Arginine + H2O <=> L-Ornithine + Urea (R00551, EC 3.5.3.1). Catalysed by arginase: rocF (QNH23_14840).
- Propanoyl-CoA <=> Propenoyl-CoA. Electron-transferring flavoprotein + Propanoyl-CoA <=> Reduced electron-transferring flavoprotein + Propenoyl-CoA (R04432, EC 1.3.8.1). Catalysed by butyryl-CoA dehydrogenase: QNH23_17730.
- 3-Oxopropanoate <=> Acetyl-CoA. 3-Oxopropanoate + CoA + NAD+ <=> Acetyl-CoA + CO2 + NADH + H+ (R00705, EC 1.2.1.18, 1.2.1.27). Catalysed by malonate-semialdehyde dehydrogenase (acetylating) / methylmalonate-semialdehyde dehydrogenase: QNH23_02715.
- 3-Oxopropanoate <=> Acetyl-CoA. 3-Oxopropanoate + CoA + NADP+ <=> Acetyl-CoA + CO2 + NADPH + H+ (R00706, EC 1.2.1.18). Catalysed by malonate-semialdehyde dehydrogenase (acetylating) / methylmalonate-semialdehyde dehydrogenase: QNH23_02715.
- O-Phospho-L-homoserine <=> L-Threonine. O-Phospho-L-homoserine + H2O <=> L-Threonine + Orthophosphate (R01466, EC 4.2.3.1). Catalysed by threonine synthase: thrC (QNH23_10870), QNH23_17270.
- 3-Aminopropanal <=> beta-Alanine. 3-Aminopropanal + NAD+ + H2O <=> beta-Alanine + NADH + H+ (R00904, EC 1.2.1.3). Catalysed by aldehyde dehydrogenase (NAD+): QNH23_07175, QNH23_07345, QNH23_12875, QNH23_13985, QNH23_14610.
- Decaprenol phosphate + UDP-N-acetyl-D-glucosamine <=> GlcNAc-pyrophosphoryldecaprenol. UDP-N-acetyl-D-glucosamine + Decaprenol phosphate <=> UMP + GlcNAc-pyrophosphoryldecaprenol (R12075, EC 2.7.8.35). Catalysed by UDP-GlcNAc:undecaprenyl-phosphate/decaprenyl-phosphate GlcNAc-1-phosphate transferase: QNH23_14185.
- S-Adenosyl-L-methionine <=> S-Adenosyl-L-homocysteine. S-Adenosyl-L-methionine + DNA cytosine <=> S-Adenosyl-L-homocysteine + 5-Methylcytosine in DNA (R04858, EC 2.1.1.37). Catalysed by DNA (cytosine-5)-methyltransferase 1: dcm (QNH23_06385).
- 1D-myo-Inositol 3-phosphate <=> myo-Inositol. 1D-myo-Inositol 3-phosphate + H2O <=> myo-Inositol + Orthophosphate (R01187, EC 3.1.3.25). Catalysed by myo-inositol-1(or 4)-monophosphatase: QNH23_08750.
- Agmatine <=> Putrescine. Agmatine + H2O <=> Putrescine + Urea (R01157, EC 3.5.3.11). Catalysed by agmatinase: speB (QNH23_00110), speB (QNH23_01330), speB (QNH23_01350), speB (QNH23_16715).
- N4-Acetylaminobutanal <=> 4-Acetamidobutanoate. N4-Acetylaminobutanal + NAD+ + H2O <=> 4-Acetamidobutanoate + NADH + H+ (R05050, EC 1.2.1.3). Catalysed by aldehyde dehydrogenase (NAD+): QNH23_07175, QNH23_07345, QNH23_12875, QNH23_13985, QNH23_14610.
- UDP-alpha-D-galactose <=> UDP-glucose. UDP-glucose <=> UDP-alpha-D-galactose (R00291, EC 5.1.3.2). Catalysed by UDP-glucose 4-epimerase: galE (QNH23_11225).
- 1-Acyl-sn-glycerol 3-phosphate <=> Phosphatidate. Phosphatidate + CoA <=> 1-Acyl-sn-glycerol 3-phosphate + Acyl-CoA (R02241, EC 2.3.1.51). Catalysed by 1-acyl-sn-glycerol-3-phosphate acyltransferase: QNH23_04090, QNH23_05720.
- [Lipoyl-carrier protein E2]-N6-octanoyl-L-lysine <=> Enzyme N6-(dihydrolipoyl)lysine. [Lipoyl-carrier protein E2]-N6-octanoyl-L-lysine + [Fe-S] cluster scaffold protein carrying a [4Fe-4S]2+ cluster + 2 S-Adenosyl-L-methionine + 2 Reduced [2Fe-2S] ferredoxin + 8 H+ <=> Enzyme N6-(dihydrolipoyl)lysine + [Fe-S] cluster scaffold protein + 2 Hydrogen sulfide + 4 Fe2+ + 2 L-Methionine + 2 5'-Deoxyadenosine + 2 Oxidized [2Fe-2S] ferredoxin (R12423, EC 2.8.1.8). Catalysed by lipoyl synthase: lipA.
- 2,5-Dioxopentanoate <=> 2-Oxoglutarate. 2,5-Dioxopentanoate + NADP+ + H2O <=> 2-Oxoglutarate + NADPH + H+ (R00264, EC 1.2.1.3). Catalysed by aldehyde dehydrogenase (NAD+): QNH23_07175, QNH23_07345, QNH23_12875, QNH23_13985, QNH23_14610.
- Ectoine <=> N(alpha)-Acetyl-L-2,4-diaminobutyrate. Ectoine + H2O <=> N(alpha)-Acetyl-L-2,4-diaminobutyrate (R09800, EC 3.5.4.44). Catalysed by ectoine hydrolase: QNH23_12635.
- L-Arogenate <=> L-Phenylalanine. L-Arogenate <=> L-Phenylalanine + H2O + CO2 (R00691, EC 4.2.1.51, 4.2.1.91). Catalysed by cyclohexadienyl dehydratase: QNH23_16285; prephenate dehydratase: pheA.
- L-Glutamate 5-semialdehyde <=> L-Glutamate. L-Glutamate 5-semialdehyde + NADP+ + H2O <=> L-Glutamate + NADPH + H+ (R13148, EC 1.2.1.88). Catalysed by 1-pyrroline-5-carboxylate dehydrogenase: pruA (QNH23_12860).
- UDP-N-acetyl-alpha-D-glucosamine <=> UDP-N-acetyl-D-mannosamine (R00420, EC 5.1.3.14). Catalysed by UDP-N-acetylglucosamine 2-epimerase (non-hydrolysing): wecB (QNH23_17860).
- Hexadecanoic acid <=> Palmitoyl-CoA. ATP + Hexadecanoic acid + CoA <=> AMP + Palmitoyl-CoA + Diphosphate (R01280, EC 6.2.1.3). Catalysed by long-chain-fatty-acid---CoA ligase: QNH23_03045, QNH23_09710.
- D-Ribose 5-phosphate <=> 5-Phospho-alpha-D-ribose 1-diphosphate. ATP + D-Ribose 5-phosphate <=> AMP + 5-Phospho-alpha-D-ribose 1-diphosphate (R01049, EC 2.7.6.1). Catalysed by ribose-phosphate pyrophosphokinase: QNH23_15800.
- D-Ribose 5-phosphate + D-Glyceraldehyde 3-phosphate + L-Glutamine <=> Pyridoxal phosphate. D-Ribose 5-phosphate + D-Glyceraldehyde 3-phosphate + L-Glutamine <=> Pyridoxal phosphate + L-Glutamate + 3 H2O + Orthophosphate (R10089, EC 4.3.3.6). Catalysed by pyridoxal 5'-phosphate synthase pdxS subunit: pdxS (QNH23_16595).
- 2-Oxoadipate <=> Glutaryl-CoA. 2-Oxoadipate + CoA + NAD+ <=> Glutaryl-CoA + CO2 + NADH + H+ (R01933, EC 1.2.1.-). Catalysed by dihydrolipoyl dehydrogenase: lpdA; 2-oxoglutarate dehydrogenase E2 component (dihydrolipoamide succinyltransferase): odhB.
- Malonyl-[acyl-carrier protein] + Hexadecanoyl-[acp] <=> 3-Oxostearoyl-[acp]. Hexadecanoyl-[acp] + Malonyl-[acyl-carrier protein] <=> 3-Oxostearoyl-[acp] + Acyl-carrier protein + CO2 (R07762, EC 2.3.1.179). Catalysed by 3-oxoacyl-[acyl-carrier-protein] synthase II: fabF.
- 3-Oxostearoyl-[acp] <=> (3R)-3-Hydroxyoctadecanoyl-[acyl-carrier protein]. 3-Oxostearoyl-[acp] + NADPH + H+ <=> (3R)-3-Hydroxyoctadecanoyl-[acyl-carrier protein] + NADP+ (R07763, EC 1.1.1.100). Catalysed by 3-oxoacyl-[acyl-carrier protein] reductase: QNH23_03845, QNH23_07165, QNH23_07735, fabG, QNH23_08960, QNH23_12475, QNH23_16365, QNH23_16740.
- (3R)-3-Hydroxyoctadecanoyl-[acyl-carrier protein] <=> (2E)-Octadecenoyl-[acp]. (3R)-3-Hydroxyoctadecanoyl-[acyl-carrier protein] <=> (2E)-Octadecenoyl-[acp] + H2O (R07764, EC 2.3.1.-, 4.2.1.-). Catalysed by 3-hydroxyacyl-[acyl-carrier-protein] dehydratase: fabZ.
- (2E)-Octadecenoyl-[acp] <=> Octadecanoyl-[acyl-carrier protein]. (2E)-Octadecenoyl-[acp] + NADH + H+ <=> Octadecanoyl-[acyl-carrier protein] + NAD+ (R07765, EC 1.3.1.9). Catalysed by enoyl-[acyl-carrier protein] reductase I: fabI; enoyl-[acyl-carrier protein] reductase II: QNH23_06225.
- Octanoic acid <=> [Lipoyl-carrier protein E2]-N6-octanoyl-L-lysine. ATP + Octanoic acid + Lipoyl-carrier protein E2 <=> [Lipoyl-carrier protein E2]-N6-octanoyl-L-lysine + AMP + Diphosphate (R12429, EC 6.3.1.20). Catalysed by lipoate---protein ligase: QNH23_09715.
- Retinol <=> Retinal. Retinol + NAD+ <=> Retinal + NADH + H+ (R02124, EC 1.1.1.1). Catalysed by S-(hydroxymethyl)glutathione dehydrogenase / alcohol dehydrogenase: QNH23_10750; alcohol dehydrogenase, propanol-preferring: adhP (QNH23_11360).
- CoA <=> Acyl-carrier protein. CoA + Apo-[acyl-carrier protein] <=> Adenosine 3',5'-bisphosphate + Acyl-carrier protein (R01625, EC 2.7.8.7). Catalysed by holo-[acyl-carrier protein] synthase: acpS (QNH23_13710).
- Butanoyl-CoA <=> Acetoacetyl-CoA. Butanoyl-CoA + Acetoacetate <=> Butanoic acid + Acetoacetyl-CoA (R01365, EC 2.8.3.9). Catalysed by acetate CoA/acetoacetate CoA-transferase alpha subunit: QNH23_13915; acetate CoA/acetoacetate CoA-transferase beta subunit: QNH23_13910.
- Acetoacetyl-CoA <=> Acetoacetate. Succinyl-CoA + Acetoacetate <=> Succinate + Acetoacetyl-CoA (R00410, EC 2.8.3.5). Catalysed by 3-oxoacid CoA-transferase subunit A: QNH23_05415; 3-oxoacid CoA-transferase subunit B: QNH23_05420.
- Acetoacetyl-CoA <=> Acetoacetate. Acetoacetyl-CoA + Acetate <=> Acetoacetate + Acetyl-CoA (R01359, EC 2.8.3.8). Catalysed by acetate CoA/acetoacetate CoA-transferase alpha subunit: QNH23_13915; acetate CoA/acetoacetate CoA-transferase beta subunit: QNH23_13910.
- Acetoacetyl-CoA <=> (S)-3-Hydroxybutanoyl-CoA. (S)-3-Hydroxybutanoyl-CoA + NADP+ <=> Acetoacetyl-CoA + NADPH + H+ (R01976, EC 1.1.1.157). Catalysed by 3-hydroxybutyryl-CoA dehydrogenase: QNH23_06200, QNH23_17720.
- 3-Oxopropanoate <=> beta-Alanine. beta-Alanine + 2-Oxoglutarate <=> 3-Oxopropanoate + L-Glutamate (R00908, EC 2.6.1.19). Catalysed by 4-aminobutyrate aminotransferase / (S)-3-amino-2-methylpropionate transaminase / 5-aminovalerate transaminase: gabT.
- Propanoyl-CoA <=> Propanoyl phosphate. Propanoyl-CoA + Orthophosphate <=> Propanoyl phosphate + CoA (R00921, EC 2.3.1.8). Catalysed by phosphate acetyltransferase: pta.
- Propanoyl-CoA <=> 2-Methylacetoacetyl-CoA. Propanoyl-CoA + Acetyl-CoA <=> CoA + 2-Methylacetoacetyl-CoA (R00927, EC 2.3.1.16). Catalysed by acetyl-CoA acyltransferase: QNH23_01385, QNH23_16140.
- Propanoyl-CoA <=> Enzyme N6-(S-propyldihydrolipoyl)lysine. Propanoyl-CoA + Enzyme N6-(dihydrolipoyl)lysine <=> CoA + Enzyme N6-(S-propyldihydrolipoyl)lysine (R10998, EC 2.3.1.168). Catalysed by 2-oxoisovalerate dehydrogenase E2 component (dihydrolipoyl transacylase): QNH23_05285.
- Fumarate <=> L-Aspartate. L-Aspartate <=> Fumarate + Ammonia (R00490, EC 4.3.1.1). Catalysed by aspartate ammonia-lyase: aspA (QNH23_14535).
- L-Glutamate <=> L-Glutamine. L-Glutamine + H2O <=> L-Glutamate + Ammonia (R00256, EC 3.5.1.2, 6.3.5.5). Catalysed by glutaminase: glsA (QNH23_11270); carbamoyl-phosphate synthase large subunit: QNH23_07110, carB, QNH23_11185; carbamoyl-phosphate synthase small subunit: QNH23_07115, QNH23_08345; phosphoribosylformylglycinamidine synthase subunit PurQ / glutaminase: purQ.
- L-Glutamate <=> D-Glutamate (R00260, EC 5.1.1.3). Catalysed by glutamate racemase: racE (QNH23_03475).
- 2-Oxoglutarate <=> L-Glutamate. 2 L-Glutamate + NADP+ <=> L-Glutamine + 2-Oxoglutarate + NADPH + H+ (R00114, EC 1.4.1.13). Catalysed by glutamate synthase (NADPH) small chain: QNH23_10970.
- L-Glutamate <=> (S)-1-Pyrroline-5-carboxylate. (S)-1-Pyrroline-5-carboxylate + NAD+ + 2 H2O <=> L-Glutamate + NADH + H+ (R00707, EC 1.2.1.88). Catalysed by 1-pyrroline-5-carboxylate dehydrogenase: pruA.
- 2-Oxoglutarate <=> L-Glutamate. L-Glutamate + NAD+ + H2O <=> 2-Oxoglutarate + Ammonia + NADH + H+ (R00243, EC 1.4.1.2). Catalysed by glutamate dehydrogenase: QNH23_01665.
- Glyoxylate <=> Glycolate. Glycolate + NADP+ <=> Glyoxylate + NADPH + H+ (R00465, EC 1.1.1.79). Catalysed by glyoxylate/hydroxypyruvate/2-ketogluconate reductase: QNH23_11025, QNH23_14030.
- (4R)-4-Hydroxy-2-oxoglutarate <=> L-erythro-4-Hydroxyglutamate. L-erythro-4-Hydroxyglutamate + 2-Oxoglutarate <=> (4R)-4-Hydroxy-2-oxoglutarate + L-Glutamate (R05052, EC 2.6.1.1). Catalysed by aspartate aminotransferase: QNH23_05905.
- L-erythro-4-Hydroxyglutamate <=> L-1-Pyrroline-3-hydroxy-5-carboxylate. L-1-Pyrroline-3-hydroxy-5-carboxylate + NAD+ + 2 H2O <=> L-erythro-4-Hydroxyglutamate + NADH + H+ (R04444, EC 1.2.1.88). Catalysed by 1-pyrroline-5-carboxylate dehydrogenase: pruA.
- L-erythro-4-Hydroxyglutamate <=> L-1-Pyrroline-3-hydroxy-5-carboxylate. L-1-Pyrroline-3-hydroxy-5-carboxylate + NADP+ + 2 H2O <=> L-erythro-4-Hydroxyglutamate + NADPH + H+ (R04445, EC 1.2.1.88). Catalysed by 1-pyrroline-5-carboxylate dehydrogenase: pruA.
- L-erythro-4-Hydroxyglutamate <=> L-4-Hydroxyglutamate semialdehyde. L-erythro-4-Hydroxyglutamate + NADH + H+ <=> L-4-Hydroxyglutamate semialdehyde + NAD+ + H2O (R05051, EC 1.2.1.88). Catalysed by 1-pyrroline-5-carboxylate dehydrogenase: pruA.
- (4R)-4-Hydroxy-2-oxoglutarate <=> L-erythro-4-Hydroxyglutamate. D-Aspartate + (4R)-4-Hydroxy-2-oxoglutarate <=> Oxaloacetate + L-erythro-4-Hydroxyglutamate (R05053, EC 2.6.1.21). Catalysed by D-alanine transaminase: dat (QNH23_02245).
- Glyoxylate <=> Glycolate. Glycolate + Acceptor <=> Glyoxylate + Reduced acceptor (R00476, EC 1.1.99.14). Catalysed by glycolate dehydrogenase FAD-linked subunit: QNH23_00275, QNH23_09065; glycolate dehydrogenase FAD-binding subunit: QNH23_09075; glycolate dehydrogenase iron-sulfur subunit: QNH23_00280, QNH23_09070.
- Pyridoxine <=> Pyridoxine phosphate. ATP + Pyridoxine <=> ADP + Pyridoxine phosphate (R01909, EC 2.7.1.35). Catalysed by pyridoxine kinase: QNH23_11475, pdxK (QNH23_17535), thiD (QNH23_18600).
- Glycine <=> L-2-Amino-3-oxobutanoic acid. Acetyl-CoA + Glycine <=> CoA + L-2-Amino-3-oxobutanoic acid (R00371, EC 2.3.1.29). Catalysed by glycine C-acetyltransferase: QNH23_17485.
- Glycine <=> L-Threonine. L-Threonine <=> Glycine + Acetaldehyde (R00751, EC 4.1.2.48). Catalysed by threonine aldolase: ltaE (QNH23_13340).
- alpha-Aminopropiononitrile <=> Alanine. alpha-Aminopropiononitrile + 2 H2O <=> Alanine + Ammonia (R03542, EC 3.5.5.1). Catalysed by nitrilase: QNH23_01300.
- gamma-Amino-gamma-cyanobutanoate <=> Glutamate. gamma-Amino-gamma-cyanobutanoate + 2 H2O <=> Glutamate + Ammonia (R01887, EC 3.5.5.1). Catalysed by nitrilase: QNH23_01300.
- Acetate <=> Acetyl adenylate. ATP + Acetate <=> Diphosphate + Acetyl adenylate (R00316, EC 6.2.1.1). Catalysed by acetyl-CoA synthetase: acsA, QNH23_02570.
- Acetyl adenylate <=> Acetyl-CoA. Acetyl adenylate + CoA <=> AMP + Acetyl-CoA (R00236, EC 6.2.1.1). Catalysed by acetyl-CoA synthetase: acsA, QNH23_02570.
- Acetaldehyde <=> Acetate. Acetaldehyde + NAD+ + H2O <=> Acetate + NADH + H+ (R00710, EC 1.2.1.3). Catalysed by aldehyde dehydrogenase (NAD+): QNH23_07175, QNH23_07345, QNH23_12875, QNH23_13985, QNH23_14610.
- Acetaldehyde <=> Phosphonoacetaldehyde. Phosphonoacetaldehyde + H2O <=> Acetaldehyde + Orthophosphate (R00747, EC 3.11.1.1). Catalysed by phosphonoacetaldehyde hydrolase: QNH23_09090.
- Pyruvate <=> (R)-Lactate. (R)-Lactate + 2 Ferricytochrome c <=> Pyruvate + 2 Ferrocytochrome c + 2 H+ (R00197, EC 1.1.2.4). Catalysed by D-lactate dehydrogenase (cytochrome): QNH23_17315.
- Pyruvate <=> Acetyl-CoA. Pyruvate + CoA + NAD+ <=> Acetyl-CoA + CO2 + NADH + H+ (R00209, EC 1.2.1.104). Catalysed by pyruvate dehydrogenase E1 component subunit alpha: pdhA (QNH23_08800); pyruvate dehydrogenase E1 component subunit beta: QNH23_08795; dihydrolipoyl dehydrogenase: lpdA; pyruvate dehydrogenase E2 component (dihydrolipoyllysine-residue acetyltransferase): QNH23_08790, QNH23_10160, QNH23_12690, QNH23_13805.
- Pyruvate <=> L-Cysteine. L-Cysteine + H2O <=> Hydrogen sulfide + Pyruvate + Ammonia (R00782, EC 4.4.1.13). Catalysed by cysteine-S-conjugate beta-lyase: QNH23_01645.
- L-Cystine <=> Thiocysteine. L-Cystine + H2O <=> Pyruvate + Ammonia + Thiocysteine (R02408, EC 4.4.1.13). Catalysed by cysteine-S-conjugate beta-lyase: QNH23_01645.
- L-Cysteate <=> 3-Sulfopyruvate. L-Cysteate + 2-Oxoglutarate <=> 3-Sulfopyruvate + L-Glutamate (R02433, EC 2.6.1.1). Catalysed by aspartate aminotransferase: QNH23_05905.
- Pyruvate <=> D-Alanine. D-Alanine + 2-Oxoglutarate <=> Pyruvate + D-Glutamate (R01148, EC 2.6.1.21). Catalysed by D-alanine transaminase: dat.
- D-Alanine <=> D-Alanyl-D-alanine. ATP + 2 D-Alanine <=> ADP + Orthophosphate + D-Alanyl-D-alanine (R01150, EC 6.3.2.4). Catalysed by D-alanine-D-alanine ligase: QNH23_13740.
- Pyruvate <=> D-Alanine. D-Amino acid + Pyruvate <=> 2-Oxo acid + D-Alanine (R01344, EC 2.6.1.21). Catalysed by D-alanine transaminase: dat.
- Pyruvate <=> Mercaptopyruvate. Mercaptopyruvate + Thioredoxin <=> Hydrogen sulfide + Pyruvate + Thioredoxin disulfide (R03105, EC 2.8.1.2). Catalysed by thiosulfate/3-mercaptopyruvate sulfurtransferase: QNH23_06025.
- 3-Sulfinylpyruvate <=> 3-Sulfino-L-alanine. 3-Sulfino-L-alanine + 2-Oxoglutarate <=> 3-Sulfinylpyruvate + L-Glutamate (R02619, EC 2.6.1.1). Catalysed by aspartate aminotransferase: QNH23_05905.
- L-Cysteine + [Enzyme]-cysteine <=> [Enzyme]-S-sulfanylcysteine. [Enzyme]-cysteine + L-Cysteine <=> [Enzyme]-S-sulfanylcysteine + L-Alanine (R07460, EC 2.8.1.7). Catalysed by cysteine desulfurase: QNH23_02555, QNH23_04500, QNH23_14260.
- 3-Sulfino-L-alanine <=> Hypotaurine. 3-Sulfino-L-alanine <=> Hypotaurine + CO2 (R02466, EC 4.1.1.15). Catalysed by glutamate decarboxylase: QNH23_11460.
- Taurine <=> L-Cysteate. L-Cysteate <=> Taurine + CO2 (R01682, EC 4.1.1.15). Catalysed by glutamate decarboxylase: QNH23_11460.
- Sulfoacetaldehyde <=> Acetyl phosphate. Sulfoacetaldehyde + Orthophosphate <=> Acetyl phosphate + Sulfite (R05651, EC 2.3.3.15). Catalysed by sulfoacetaldehyde acetyltransferase: xsc (QNH23_09095).
- Taurine <=> Sulfoacetaldehyde. Taurine + Pyruvate <=> Sulfoacetaldehyde + L-Alanine (R05652, EC 2.6.1.77). Catalysed by taurine-pyruvate aminotransferase: QNH23_02720, QNH23_09105.
- Mercaptopyruvate <=> L-Cysteine. L-Cysteine + 2-Oxoglutarate <=> Mercaptopyruvate + Glutamate (R00896, EC 2.6.1.1). Catalysed by aspartate aminotransferase: QNH23_05905.
- Phosphoenolpyruvate <=> Pyruvate. Nucleoside triphosphate + Pyruvate <=> NDP + Phosphoenolpyruvate (R02320, EC 2.7.1.40). Catalysed by pyruvate kinase: pyk.
- Oxaloacetate <=> L-Aspartate. L-Aspartate + H2O + Oxygen <=> Oxaloacetate + Ammonia + Hydrogen peroxide (R00357, EC 1.4.3.16). Catalysed by L-aspartate oxidase: nadB.
- Glyoxylate <=> Glycolate. Glycolate + NAD+ <=> Glyoxylate + NADH + H+ (R00717, EC 1.1.1.26). Catalysed by glyoxylate reductase: QNH23_02370.
- 2-Oxoglutarate <=> Succinyl-CoA. 2-Oxoglutarate + CoA + NAD+ <=> Succinyl-CoA + CO2 + NADH + H+ (R08549, EC 1.2.1.105). Catalysed by 2-oxoglutarate dehydrogenase E1 component: QNH23_07375; dihydrolipoyl dehydrogenase: lpdA; 2-oxoglutarate dehydrogenase E2 component (dihydrolipoamide succinyltransferase): odhB.
- D-Glutamate <=> D-Glutamine. D-Glutamine + H2O <=> D-Glutamate + Ammonia (R01579, EC 3.5.1.2). Catalysed by glutaminase: glsA; phosphoribosylformylglycinamidine synthase subunit PurQ / glutaminase: purQ.
- trans,trans-Farnesyl diphosphate <=> Squalene. 2 trans,trans-Farnesyl diphosphate + NADPH + H+ <=> Squalene + 2 Diphosphate + NADP+ (R06223, EC 2.5.1.21). Catalysed by farnesyl-diphosphate farnesyltransferase: QNH23_15110.
- 5'-Methylthioadenosine <=> 5'-S-Methyl-5'-thioinosine. 5'-Methylthioadenosine + H2O <=> 5'-S-Methyl-5'-thioinosine + Ammonia (R09660, EC 3.5.4.31). Catalysed by 5-methylthioadenosine/S-adenosylhomocysteine deaminase: QNH23_02015.
- 2-Methylpropanoyl-CoA <=> 2-Methylprop-2-enoyl-CoA. 2-Methylpropanoyl-CoA + Acceptor <=> 2-Methylprop-2-enoyl-CoA + Reduced acceptor (R02661, EC 1.3.8.1). Catalysed by butyryl-CoA dehydrogenase: QNH23_17730.
- 2-Methylprop-2-enoyl-CoA <=> (S)-3-Hydroxyisobutyryl-CoA. 2-Methylprop-2-enoyl-CoA + H2O <=> (S)-3-Hydroxyisobutyryl-CoA (R04224, EC 4.2.1.17). Catalysed by enoyl-CoA hydratase: QNH23_10105.
- (S)-3-Hydroxyisobutyrate <=> (S)-Methylmalonate semialdehyde. (S)-3-Hydroxyisobutyrate + NAD+ <=> (S)-Methylmalonate semialdehyde + NADH + H+ (R05066, EC 1.1.1.31). Catalysed by 3-hydroxyisobutyrate dehydrogenase: QNH23_13375.
- (S)-Methylmalonate semialdehyde <=> Propanoyl-CoA. (S)-Methylmalonate semialdehyde + CoA + NAD+ <=> Propanoyl-CoA + CO2 + NADH + H+ (R00935, EC 1.2.1.27). Catalysed by malonate-semialdehyde dehydrogenase (acetylating) / methylmalonate-semialdehyde dehydrogenase: QNH23_02715.
- (S)-Methylmalonate semialdehyde <=> Methylmalonate. (S)-Methylmalonate semialdehyde + NAD+ + H2O <=> Methylmalonate + NADH + H+ (R03869, EC 1.2.1.3). Catalysed by aldehyde dehydrogenase (NAD+): QNH23_07175, QNH23_07345, QNH23_12875, QNH23_13985, QNH23_14610.
- (S)-Methylmalonate semialdehyde <=> L-3-Aminoisobutanoate. L-3-Aminoisobutanoate + 2-Oxoglutarate <=> (S)-Methylmalonate semialdehyde + L-Glutamate (R04188, EC 2.6.1.22). Catalysed by 4-aminobutyrate aminotransferase / (S)-3-amino-2-methylpropionate transaminase / 5-aminovalerate transaminase: gabT.
- 2-Methylpropanoyl-CoA <=> [Dihydrolipoyllysine-residue (2-methylpropanoyl)transferase] S-(2-methylpropanoyl)dihydrolipoyllysine. 2-Methylpropanoyl-CoA + Enzyme N6-(dihydrolipoyl)lysine <=> CoA + [Dihydrolipoyllysine-residue (2-methylpropanoyl)transferase] S-(2-methylpropanoyl)dihydrolipoyllysine (R02662, EC 2.3.1.168). Catalysed by 2-oxoisovalerate dehydrogenase E2 component (dihydrolipoyl transacylase): QNH23_05285.
- D-Phenylalanine <=> Phenylpyruvate. D-Phenylalanine + 2-Oxoglutarate <=> Phenylpyruvate + D-Glutamate (R01582, EC 2.6.1.21). Catalysed by D-alanine transaminase: dat.
- L-Phenylalanine <=> Phenylpyruvate. L-Phenylalanine + H2O + NAD+ <=> Phenylpyruvate + Ammonia + NADH + H+ (R00688, EC 1.4.1.20). Catalysed by phenylalanine dehydrogenase: QNH23_12685.
- 2-Phenylacetamide <=> Phenylacetic acid. 2-Phenylacetamide + H2O <=> Phenylacetic acid + Ammonia (R02540, EC 3.5.1.4). Catalysed by amidase: QNH23_10705.
- L-Tyrosine <=> 3-(4-Hydroxyphenyl)pyruvate. L-Tyrosine + H2O + NAD+ <=> 3-(4-Hydroxyphenyl)pyruvate + Ammonia + NADH + H+ (R09830, EC 1.4.1.20). Catalysed by phenylalanine dehydrogenase: QNH23_12685.
- 4-Hydroxyphenylacetate <=> 3,4-Dihydroxyphenylacetate. 4-Hydroxyphenylacetate + Oxygen + NADH + H+ <=> 3,4-Dihydroxyphenylacetate + NAD+ + H2O (R02698, EC 1.14.14.9). Catalysed by 4-hydroxyphenylacetate 3-monooxygenase: hpaB (QNH23_06980), hpaB (QNH23_14325).
- Itaconate <=> Itaconyl-CoA. ATP + Itaconate + CoA <=> ADP + Orthophosphate + Itaconyl-CoA (R02404, EC 6.2.1.5). Catalysed by succinyl-CoA synthetase alpha subunit: sucD; succinyl-CoA synthetase beta subunit: sucC.
- Glycerone phosphate <=> Methylglyoxal. Glycerone phosphate <=> Methylglyoxal + Orthophosphate (R01016, EC 4.2.3.3). Catalysed by methylglyoxal synthase: mgsA (QNH23_10920).
- GTP <=> Guanosine 3'-diphosphate 5'-triphosphate. ATP + GTP <=> AMP + Guanosine 3'-diphosphate 5'-triphosphate (R00429, EC 2.7.6.5). Catalysed by GTP diphosphokinase / guanosine-3',5'-bis(diphosphate) 3'-diphosphatase: QNH23_04420; GTP pyrophosphokinase: QNH23_09365.
- Guanosine 3',5'-bis(diphosphate) <=> GDP. Guanosine 3',5'-bis(diphosphate) + H2O <=> GDP + Diphosphate (R00336, EC 3.1.7.2). Catalysed by GTP diphosphokinase / guanosine-3',5'-bis(diphosphate) 3'-diphosphatase: QNH23_04420.
- GDP <=> GTP. GTP + Pyruvate <=> GDP + Phosphoenolpyruvate (R00430, EC 2.7.1.40). Catalysed by pyruvate kinase: pyk.
- Guanine <=> GMP. GMP + Diphosphate <=> Guanine + 5-Phospho-alpha-D-ribose 1-diphosphate (R01229, EC 2.4.2.22, 2.4.2.8). Catalysed by hypoxanthine phosphoribosyltransferase: hpt (QNH23_15710); xanthine phosphoribosyltransferase: QNH23_11510.
- Xanthine <=> Xanthosine 5'-phosphate. Xanthosine 5'-phosphate + Diphosphate <=> Xanthine + 5-Phospho-alpha-D-ribose 1-diphosphate (R02142, EC 2.4.2.22, 2.4.2.8). Catalysed by hypoxanthine phosphoribosyltransferase: hpt; xanthine phosphoribosyltransferase: QNH23_11510.
- Xanthosine <=> Xanthine. Xanthosine + Orthophosphate <=> Xanthine + alpha-D-Ribose 1-phosphate (R02297, EC 2.4.2.1). Catalysed by purine-nucleoside phosphorylase: deoD.
- dGTP <=> dGMP. dGTP + H2O <=> dGMP + Diphosphate (R01855, EC 3.6.1.-). Catalysed by XTP/dITP diphosphohydrolase: QNH23_03490.
- Deoxyguanosine <=> Guanine. Deoxyguanosine + Orthophosphate <=> Guanine + 2-Deoxy-D-ribose 1-phosphate (R01969, EC 2.4.2.1). Catalysed by purine-nucleoside phosphorylase: deoD.
- Dihydrofolate <=> Folate. Dihydrofolate + NAD+ <=> Folate + NADH + H+ (R02235, EC 1.5.1.3). Catalysed by dihydrofolate reductase: QNH23_06085.
- Folate <=> Tetrahydrofolate. Tetrahydrofolate + 2 NAD+ <=> Folate + 2 NADH + 2 H+ (R00937, EC 1.5.1.3). Catalysed by dihydrofolate reductase: QNH23_06085.
- Tetrahydrofolate <=> 10-Formyltetrahydrofolate. 10-Formyltetrahydrofolate + H2O <=> Formate + Tetrahydrofolate (R00944, EC 3.5.1.10). Catalysed by formyltetrahydrofolate deformylase: purU (QNH23_02055).
- Folinic acid <=> 5,10-Methenyltetrahydrofolate. ATP + Folinic acid + H+ <=> ADP + Orthophosphate + 5,10-Methenyltetrahydrofolate (R02301, EC 6.3.3.2). Catalysed by 5-formyltetrahydrofolate cyclo-ligase: QNH23_04990.
- Tetrahydrofolate <=> 10-Formyltetrahydrofolate. L-Methionyl-tRNA + 10-Formyltetrahydrofolate <=> Tetrahydrofolate + N-Formylmethionyl-tRNA (R03940, EC 2.1.2.9). Catalysed by methionyl-tRNA formyltransferase: fmt (QNH23_08270).
